bin12.mdl (vicru93/Community-scale-metabolic-modelling-in-AD): Histidine metabolism
Organism: an organism or community that the file does not name
16 reactions and 14 genes.
The model file names no subsystems; reactions are grouped by the subsystem or pathway that their identifiers have in BiGG, VMH, KEGG or MetaCyc, so a group may be only a fragment of its pathway.

reaction | equation | compartment | EC | gene rule | PMID
rxn01642_c0: 4-imidazolone-5-propanoate amidohydrolase | H2O + H+ + 4-Imidazolone-5-propanoate -> N-Formimino-L-glutamate | cytosol | 3.5.2.7 | bin12.fa_assembly.RAST.CDS.2659 and bin12.fa_assembly.RAST.CDS.2659_mRNA | -
rxn01641_c0: 5-Formiminotetrahydrofolate:L-glutamate N-formiminotransferase | L-Glutamate + 5-Formiminotetrahydrofolate <-> Tetrahydrofolate + N-Formimino-L-glutamate | cytosol | 2.1.2.5 | (bin12.fa_assembly.RAST.CDS.2245 and bin12.fa_assembly.RAST.CDS.2658) or (bin12.fa_assembly.RAST.CDS.2245 and bin12.fa_assembly.RAST.CDS.2658) | -
rxn02853_c0: Imidazole acetaldehyde:NAD+ oxidoreductase | H2O + NAD + Imidazole acetaldehyde -> NADH + 2 H+ + 4-Imidazoleacetate | cytosol | 1.2.1.3 | bin12.fa_assembly.RAST.CDS.1802_mRNA and bin12.fa_assembly.RAST.CDS.1802 | -
rxn02085_c0: 4,5-Dihydro-4-oxo-5-imidazolepropanoate hydro-lyase | H+ + 4-Imidazolone-5-propanoate <-> H2O + Urocanate | cytosol | 4.2.1.49 | bin12.fa_assembly.RAST.CDS.1411_mRNA and bin12.fa_assembly.RAST.CDS.1411 | -
rxn00789_c0: 1-(5-phospho-D-ribosyl)-ATP:diphosphate phospho-alpha-D-ribosyl-transferase | ATP + PRPP -> Phosphoribosyl-ATP + PPi + H+ | cytosol | 2.4.2.17 | - | -
rxn02834_c0: Phosphoribosyl-ATP pyrophosphohydrolase | H2O + Phosphoribosyl-ATP -> PPi + 2 H+ + Phosphoribosyl-AMP | cytosol | 3.6.1.31 | - | -
rxn02835_c0: 1-(5-phospho-D-ribosyl)-AMP 1,6-hydrolase | Phosphoribosyl-AMP + H2O -> phosphoribosylformiminoaicar-phosphate | cytosol | 3.5.4.19 | - | -
rxn03175_c0: N-(5'-Phospho-D-ribosylformimino)-5-amino-1- (5''-phospho-D-ribosyl)-4-imidazolecarboxamide ketol-isomerase | H+ + phosphoribosylformiminoaicar-phosphate -> phosphoribulosylformimino-AICAR-phosphate | cytosol | 5.3.1.16 | - | -
rxn03135_c0: Imidazole-glycerol-3-phosphate synthase | L-Glutamine + phosphoribulosylformimino-AICAR-phosphate -> D-erythro-imidazol-glycerol-phosphate + L-Glutamate + 2 H+ + AICAR | cytosol | 4.1.3.-, 4.3.2.10, 2.4.2.- | - | -
rxn01639_c0: N-Formimino-L-glutamate formiminohydrolase | L-Glutamate + Formamide -> H2O + N-Formimino-L-glutamate | cytosol | 3.5.3.8 | bin12.fa_assembly.RAST.CDS.603 and bin12.fa_assembly.RAST.CDS.603_mRNA | -
rxn02320_c0: 5-Amino-2-oxopentanoate:2-oxoglutarate aminotransferase | imidazole acetol-phosphate + L-Glutamate -> 2-Oxoglutarate + L-histidinol-phosphate | cytosol | 2.6.1.9 | - | -
rxn02160_c0: L-Histidinol-phosphate phosphohydrolase | H2O + L-histidinol-phosphate -> Phosphate + L-Histidinol | cytosol | 3.1.3.15 | bin12.fa_assembly.RAST.CDS.337_mRNA and bin12.fa_assembly.RAST.CDS.337 | -
rxn02159_c0: L-Histidinol:NAD+ oxidoreductase | NAD + L-Histidinol -> L-Histidinal + NADH + H+ | cytosol | 1.1.1.23 | - | -
rxn00863_c0: L-Histidinal:NAD+ oxidoreductase | H2O + NAD + L-Histidinal -> NADH + 2 H+ + L-Histidine | cytosol | 1.1.1.23 | - | -
rxn00867_c0: L-histidine ammonia-lyase (urocanate-forming) | L-Histidine -> NH3 + Urocanate | cytosol | 4.3.1.3 | bin12.fa_assembly.RAST.CDS.1383_mRNA and bin12.fa_assembly.RAST.CDS.1383 | -
rxn02473_c0: D-erythro-1-(Imidazol-4-yl)glycerol 3-phosphate hydro-lyase | D-erythro-imidazol-glycerol-phosphate -> H2O + imidazole acetol-phosphate | cytosol | 4.2.1.19 | - | -

Genes: bin12.fa_assembly.RAST.CDS.1383_mRNA, bin12.fa_assembly.RAST.CDS.1383, bin12.fa_assembly.RAST.CDS.337_mRNA, bin12.fa_assembly.RAST.CDS.337, bin12.fa_assembly.RAST.CDS.2659, bin12.fa_assembly.RAST.CDS.2659_mRNA, bin12.fa_assembly.RAST.CDS.1802_mRNA, bin12.fa_assembly.RAST.CDS.1802, bin12.fa_assembly.RAST.CDS.603, bin12.fa_assembly.RAST.CDS.603_mRNA, bin12.fa_assembly.RAST.CDS.1411_mRNA, bin12.fa_assembly.RAST.CDS.1411, bin12.fa_assembly.RAST.CDS.2245, bin12.fa_assembly.RAST.CDS.2658